1,4-dimethylbenzene degradation to 4-methylbenzoate in an organism or community that the file does not name
Subsystem of MJR8396C (wtscott31/megasphaera-mjr8396c-gem), a genome-scale metabolic model of an organism or community that the file does not name. It holds 9 reactions and 3 genes.

reaction | equation | compartment | EC | gene rule | PMID
rxn00957_c0: 4-hydroxybenzaldehyde:NAD+ oxidoreductase | H2O + NAD + p-Hydroxybenzaldehyde ⇌ 2 H+ + NADH + 4-Hydroxybenzoate | cytosol | 1.2.1.28 | KQ958206_1_13 or KQ958207_1_45 | -
rxn01032_c0: Benzaldehyde:NAD+ oxidoreductase | H2O + NAD + Benzaldehyde ⇌ 2 H+ + NADH + Benzoate | cytosol | 1.2.1.29 | KQ958206_1_13 or KQ958207_1_45 | -
rxn01902_c0: Phenylethylalcohol:NAD+ oxidoreductase | NAD + 2-phenylethanol ⇌ H+ + NADH + alpha-Tolualdehyde | cytosol | 1.1.1.1 | KQ958206_1_190 | -
rxn02996_c0: 4-Hydroxyphenylethanol:NAD+ oxidoreductase | NAD + Tyrosol ⇌ H+ + NADH + 4-Hydroxyphenylacetaldehyde | cytosol | 1.1.1.1 | KQ958206_1_190 | -
rxn03601_c0: p-Methylbenzaldehyde:NADP+ oxidoreductase | H2O + NADP + p-Tolualdehyde ⇌ 2 H+ + NADPH + Toluate | cytosol | 1.2.1.28 | - | -
rxn12782_c0: Benzaldehyde dehydrogenase | H2O + NAD + p-Tolualdehyde ⇌ 2 H+ + NADH + Toluate | cytosol | 1.2.1.28 | - | -
rxn03934_c0: rxn03934 | H2O + NADP + o-Tolualdehyde ⇌ 2 H+ + NADPH + o-Toluate | cytosol | 1.2.1.28 | - | -
rxn03935_c0: rxn03935 | H2O + NADP + m-Tolualdehyde ⇌ 2 H+ + NADPH + m-toluate | cytosol | 1.2.1.28 | - | -
rxn07482_c0: 3-hydroxybenzaldehyde:NAD+ oxidoreductase | H2O + NAD + 3-Hydroxybenzaldehyde ⇌ 2 H+ + NADH + 3-Hydroxybenzoate | cytosol | 1.2.1.28 | KQ958206_1_13 or KQ958207_1_45 | -